Pathway: Polyketide sugar unit biosynthesis - Nostoc sp. UHCC 0870
KEGG pathway nosc00523
Organism: Nostoc sp. UHCC 0870 (Prokaryotes > Bacteria > Cyanobacteriota > Nostoc)
Derived from the reference map by orthology, which does not show that the pathway is active here.
Only part of this genome's gene assignments is listed here.
Class: Metabolism > Metabolism of terpenoids and polyketides

Reactions:
* dTDP-glucose => dTDP-4-oxo-6-deoxy-D-glucose. dTDP-glucose <=> dTDP-4-oxo-6-deoxy-D-glucose + H2O (R06513, EC 4.2.1.46). Catalysed by dTDP-glucose 4,6-dehydratase: rfbB (L6494_19685).

Modules complete in this genome:
* dTDP-L-Rha biosynthesis, Glc-1P => dTDP-L-Rha (M00793)
